A KEGG organism pathway
Organism: Mycovorax composti (Prokaryotes > Bacteria > Bacteroidota > Mycovorax)
Projected from a reference pathway through KEGG orthologs, so not all of it need apply to this organism.
Only part of this genome's gene assignments is listed here. (part 2 of 4)

[Reaction sequence 18 (genes listed for only part of it)]
Step 2: [Lipoyl-carrier protein E2]-N6-octanoyl-L-lysine <=> Enzyme N6-(dihydrolipoyl)lysine. [Lipoyl-carrier protein E2]-N6-octanoyl-L-lysine + [Fe-S] cluster scaffold protein carrying a [4Fe-4S]2+ cluster + 2 S-Adenosyl-L-methionine + 2 Reduced [2Fe-2S] ferredoxin + 8 H+ <=> Enzyme N6-(dihydrolipoyl)lysine + [Fe-S] cluster scaffold protein + 2 Hydrogen sulfide + 4 Fe2+ + 2 L-Methionine + 2 5'-Deoxyadenosine + 2 Oxidized [2Fe-2S] ferredoxin (R12423, EC 2.8.1.8). Catalysed by lipoyl synthase: lipA (PIECOFPK_01668).
Step 3: From the substrate of step 1: Octanoyl-[acp] <=> [Glycine cleavage system H]-N6-octanoyl-L-lysine. Reaction R12428.
Step 4: [Glycine cleavage system H]-N6-octanoyl-L-lysine <=> Dihydrolipoylprotein. [Glycine cleavage system H]-N6-octanoyl-L-lysine + [Fe-S] cluster scaffold protein carrying a [4Fe-4S]2+ cluster + 2 S-Adenosyl-L-methionine + 2 Reduced [2Fe-2S] ferredoxin + 8 H+ <=> Dihydrolipoylprotein + [Fe-S] cluster scaffold protein + 2 Hydrogen sulfide + 4 Fe2+ + 2 L-Methionine + 2 5'-Deoxyadenosine + 2 Oxidized [2Fe-2S] ferredoxin (R12424, EC 2.8.1.8). Catalysed by lipoyl synthase: lipA.

[Reaction sequence 19 (genes listed for only part of it)]
Step 1: beta-D-Glucose 6-phosphate <=> D-Glucono-1,5-lactone 6-phosphate. beta-D-Glucose 6-phosphate + NADP+ <=> D-Glucono-1,5-lactone 6-phosphate + NADPH + H+ (R02736, EC 1.1.1.363, 1.1.1.49). Catalysed by glucose-6-phosphate 1-dehydrogenase: zwf_2 (PIECOFPK_00404). Alternatively: beta-D-Glucose 6-phosphate + NAD+ <=> D-Glucono-1,5-lactone 6-phosphate + NADH + H+ (R10907, EC 1.1.1.363). Catalysed by glucose-6-phosphate 1-dehydrogenase: zwf_2.
Step 2: D-Glucono-1,5-lactone 6-phosphate <=> 6-Phospho-D-gluconate. Reaction R02035.
Step 3: 6-Phospho-D-gluconate <=> D-Ribulose 5-phosphate. 6-Phospho-D-gluconate + NADP+ <=> D-Ribulose 5-phosphate + CO2 + NADPH + H+ (R01528, EC 1.1.1.44). Catalysed by 6-phosphogluconate dehydrogenase: gnd (PIECOFPK_00396). Alternatively: 6-Phospho-D-gluconate + NAD+ <=> D-Ribulose 5-phosphate + CO2 + NADH + H+ (R10221, EC 1.1.1.343). Catalysed by 6-phosphogluconate dehydrogenase: gnd.
Step 4: D-Ribulose 5-phosphate <=> D-Xylulose 5-phosphate (R01529, EC 5.1.3.1). Catalysed by ribulose-phosphate 3-epimerase: rpe (PIECOFPK_02579).
Step 5: From the product of step 3: D-Ribulose 5-phosphate <=> D-Ribose 5-phosphate. Reaction R01056.
Step 6: D-Ribose 5-phosphate + D-Xylulose 5-phosphate <=> Sedoheptulose 7-phosphate + D-Glyceraldehyde 3-phosphate. Sedoheptulose 7-phosphate + D-Glyceraldehyde 3-phosphate <=> D-Ribose 5-phosphate + D-Xylulose 5-phosphate (R01641, EC 2.2.1.1). Catalysed by transketolase: aptA (PIECOFPK_01008), aptB (PIECOFPK_01056).
Step 7: Sedoheptulose 7-phosphate + D-Glyceraldehyde 3-phosphate <=> D-Erythrose 4-phosphate + D-Fructose 6-phosphate (R08575, EC 2.2.1.2). Catalysed by transaldolase: tal (PIECOFPK_00966).
Step 8: D-Erythrose 4-phosphate + D-Xylulose 5-phosphate <=> D-Fructose 6-phosphate + D-Glyceraldehyde 3-phosphate. D-Fructose 6-phosphate + D-Glyceraldehyde 3-phosphate <=> D-Erythrose 4-phosphate + D-Xylulose 5-phosphate (R01067, EC 2.2.1.1). Catalysed by transketolase: aptA, aptB.
Step 9: D-Fructose 6-phosphate <=> alpha-D-Glucose 6-phosphate. Reaction R13199 (pgi), as in step 2 of reaction sequence 3.
Step 10: alpha-D-Glucose 6-phosphate <=> beta-D-Glucose 6-phosphate (R02739, EC 5.3.1.9). Catalysed by glucose-6-phosphate isomerase: pgi.

[Reaction sequence 20 (genes listed for only part of it)]
Step 1: 5-Phospho-alpha-D-ribose 1-diphosphate + L-Glutamine <=> 5-Phosphoribosylamine. 5-Phosphoribosylamine + Diphosphate + L-Glutamate <=> L-Glutamine + 5-Phospho-alpha-D-ribose 1-diphosphate + H2O (R01072, EC 2.4.2.14). Catalysed by amidophosphoribosyltransferase: purF (PIECOFPK_00469).
Step 2: 5-Phosphoribosylamine <=> 5'-Phosphoribosylglycinamide. Reaction R04144.
Step 3: 5'-Phosphoribosylglycinamide <=> 5'-Phosphoribosyl-N-formylglycinamide. Reaction R04325 or R06974.
Step 4: 5'-Phosphoribosyl-N-formylglycinamide <=> 2-(Formamido)-N1-(5'-phosphoribosyl)acetamidine. ATP + 5'-Phosphoribosyl-N-formylglycinamide + L-Glutamine + H2O <=> ADP + Orthophosphate + 2-(Formamido)-N1-(5'-phosphoribosyl)acetamidine + L-Glutamate (R04463, EC 6.3.5.3). Catalysed by phosphoribosylformylglycinamidine synthase subunit PurL: purL (PIECOFPK_01344).
Step 5: 2-(Formamido)-N1-(5'-phosphoribosyl)acetamidine <=> Aminoimidazole ribotide. ATP + 2-(Formamido)-N1-(5'-phosphoribosyl)acetamidine <=> ADP + Orthophosphate + Aminoimidazole ribotide (R04208, EC 6.3.3.1). Catalysed by phosphoribosylformylglycinamidine cyclo-ligase: purM (PIECOFPK_02671).
Step 6: Aminoimidazole ribotide <=> 5-Carboxyamino-1-(5-phospho-D-ribosyl)imidazole. Reaction R07404.
Step 7: 5-Carboxyamino-1-(5-phospho-D-ribosyl)imidazole <=> 1-(5-Phospho-D-ribosyl)-5-amino-4-imidazolecarboxylate (R07405, EC 5.4.99.18). Catalysed by 5-(carboxyamino)imidazole ribonucleotide mutase: purE (PIECOFPK_02684).
Step 8: 1-(5-Phospho-D-ribosyl)-5-amino-4-imidazolecarboxylate <=> 1-(5'-Phosphoribosyl)-5-amino-4-(N-succinocarboxamide)-imidazole. ATP + 1-(5-Phospho-D-ribosyl)-5-amino-4-imidazolecarboxylate + L-Aspartate <=> ADP + Orthophosphate + 1-(5'-Phosphoribosyl)-5-amino-4-(N-succinocarboxamide)-imidazole (R04591, EC 6.3.2.6). Catalysed by phosphoribosylaminoimidazole-succinocarboxamide synthase: purC (PIECOFPK_02086).
Step 9: 1-(5'-Phosphoribosyl)-5-amino-4-(N-succinocarboxamide)-imidazole <=> 1-(5'-Phosphoribosyl)-5-amino-4-imidazolecarboxamide. 1-(5'-Phosphoribosyl)-5-amino-4-(N-succinocarboxamide)-imidazole <=> Fumarate + 1-(5'-Phosphoribosyl)-5-amino-4-imidazolecarboxamide (R04559, EC 4.3.2.2). Catalysed by adenylosuccinate lyase: purB (PIECOFPK_00998).
Step 10: 1-(5'-Phosphoribosyl)-5-amino-4-imidazolecarboxamide <=> 1-(5'-Phosphoribosyl)-5-formamido-4-imidazolecarboxamide. 10-Formyltetrahydrofolate + 1-(5'-Phosphoribosyl)-5-amino-4-imidazolecarboxamide <=> Tetrahydrofolate + 1-(5'-Phosphoribosyl)-5-formamido-4-imidazolecarboxamide (R04560, EC 2.1.2.3). Catalysed by phosphoribosylaminoimidazolecarboxamide formyltransferase / IMP cyclohydrolase: purH (PIECOFPK_00916).
Step 11: 1-(5'-Phosphoribosyl)-5-formamido-4-imidazolecarboxamide <=> IMP. IMP + H2O <=> 1-(5'-Phosphoribosyl)-5-formamido-4-imidazolecarboxamide (R01127, EC 3.5.4.10). Catalysed by phosphoribosylaminoimidazolecarboxamide formyltransferase / IMP cyclohydrolase: purH.

[Reaction sequence 21 (genes listed for only part of it)]
Step 1: L-Aspartate <=> 4-Phospho-L-aspartate. ATP + L-Aspartate <=> ADP + 4-Phospho-L-aspartate (R00480, EC 2.7.2.4). Catalysed by aspartate kinase: lysC (PIECOFPK_00043); bifunctional aspartokinase / homoserine dehydrogenase 1: thrA (PIECOFPK_02845).
Step 2: 4-Phospho-L-aspartate <=> L-Aspartate 4-semialdehyde. L-Aspartate 4-semialdehyde + Orthophosphate + NADP+ <=> 4-Phospho-L-aspartate + NADPH + H+ (R02291, EC 1.2.1.11). Catalysed by aspartate-semialdehyde dehydrogenase: asd (PIECOFPK_00817).
Step 3: L-Aspartate 4-semialdehyde <=> (2S,4S)-4-Hydroxy-2,3,4,5-tetrahydrodipicolinate. L-Aspartate 4-semialdehyde + Pyruvate <=> (2S,4S)-4-Hydroxy-2,3,4,5-tetrahydrodipicolinate + H2O (R10147, EC 4.3.3.7). Catalysed by 4-hydroxy-tetrahydrodipicolinate synthase: dapA_1 (PIECOFPK_01752).
Step 4: (2S,4S)-4-Hydroxy-2,3,4,5-tetrahydrodipicolinate <=> 2,3,4,5-Tetrahydrodipicolinate. 2,3,4,5-Tetrahydrodipicolinate + NAD+ + H2O <=> (2S,4S)-4-Hydroxy-2,3,4,5-tetrahydrodipicolinate + NADH + H+ (R04198, EC 1.17.1.8). Catalysed by 4-hydroxy-tetrahydrodipicolinate reductase: dapB (PIECOFPK_02802). Alternatively: 2,3,4,5-Tetrahydrodipicolinate + NADP+ + H2O <=> (2S,4S)-4-Hydroxy-2,3,4,5-tetrahydrodipicolinate + NADPH + H+ (R04199, EC 1.17.1.8). Catalysed by 4-hydroxy-tetrahydrodipicolinate reductase: dapB.
Step 5: 2,3,4,5-Tetrahydrodipicolinate <=> N-Succinyl-2-L-amino-6-oxoheptanedioate. Succinyl-CoA + 2,3,4,5-Tetrahydrodipicolinate + H2O <=> CoA + N-Succinyl-2-L-amino-6-oxoheptanedioate (R04365, EC 2.3.1.117). Catalysed by 2,3,4,5-tetrahydropyridine-2,6-dicarboxylate N-succinyltransferase: dapD (PIECOFPK_00765).
Step 6: N-Succinyl-2-L-amino-6-oxoheptanedioate <=> N-Succinyl-LL-2,6-diaminoheptanedioate. N-Succinyl-LL-2,6-diaminoheptanedioate + 2-Oxoglutarate <=> N-Succinyl-2-L-amino-6-oxoheptanedioate + L-Glutamate (R04475, EC 2.6.1.17). Catalysed by acetylornithine/N-succinyldiaminopimelate aminotransferase: lysJ_1 (PIECOFPK_00317).
Step 7: N-Succinyl-LL-2,6-diaminoheptanedioate <=> LL-2,6-Diaminoheptanedioate. Reaction R02734.
Step 8: LL-2,6-Diaminoheptanedioate <=> meso-2,6-Diaminoheptanedioate. Reaction R02735.
Step 9: meso-2,6-Diaminoheptanedioate <=> L-Lysine. meso-2,6-Diaminoheptanedioate <=> L-Lysine + CO2 (R00451, EC 4.1.1.20). Catalysed by diaminopimelate decarboxylase: lysA (PIECOFPK_02655).

[Reaction sequence 22 (genes listed for only part of it)]
Step 1: 5-Phospho-alpha-D-ribose 1-diphosphate <=> 1-(5-Phospho-D-ribosyl)-ATP. 1-(5-Phospho-D-ribosyl)-ATP + Diphosphate <=> ATP + 5-Phospho-alpha-D-ribose 1-diphosphate (R01071, EC 2.4.2.17). Catalysed by ATP phosphoribosyltransferase: hisG (PIECOFPK_01583).
Step 2: 1-(5-Phospho-D-ribosyl)-ATP <=> Phosphoribosyl-AMP. 1-(5-Phospho-D-ribosyl)-ATP + H2O <=> Phosphoribosyl-AMP + Diphosphate (R04035, EC 3.6.1.31). Catalysed by phosphoribosyl-AMP cyclohydrolase / phosphoribosyl-ATP pyrophosphohydrolase: hisI (PIECOFPK_01576).
Step 3: Phosphoribosyl-AMP <=> 5-(5-Phospho-D-ribosylaminoformimino)-1-(5-phosphoribosyl)-imidazole-4-carboxamide. Phosphoribosyl-AMP + H2O <=> 5-(5-Phospho-D-ribosylaminoformimino)-1-(5-phosphoribosyl)-imidazole-4-carboxamide (R04037, EC 3.5.4.19). Catalysed by phosphoribosyl-AMP cyclohydrolase / phosphoribosyl-ATP pyrophosphohydrolase: hisI.
Step 4: 5-(5-Phospho-D-ribosylaminoformimino)-1-(5-phosphoribosyl)-imidazole-4-carboxamide <=> N-(5'-Phospho-D-1'-ribulosylformimino)-5-amino-1-(5''-phospho-D-ribosyl)-4-imidazolecarboxamide. Reaction R04640.
Step 5: N-(5'-Phospho-D-1'-ribulosylformimino)-5-amino-1-(5''-phospho-D-ribosyl)-4-imidazolecarboxamide <=> D-erythro-1-(Imidazol-4-yl)glycerol 3-phosphate. N-(5'-Phospho-D-1'-ribulosylformimino)-5-amino-1-(5''-phospho-D-ribosyl)-4-imidazolecarboxamide + L-Glutamine <=> D-erythro-1-(Imidazol-4-yl)glycerol 3-phosphate + 1-(5'-Phosphoribosyl)-5-amino-4-imidazolecarboxamide + L-Glutamate (R04558, EC 4.3.2.10). Catalysed by imidazole glycerol-phosphate synthase subunit HisF: hisF (PIECOFPK_01577).
Step 6: D-erythro-1-(Imidazol-4-yl)glycerol 3-phosphate <=> 3-(Imidazol-4-yl)-2-oxopropyl phosphate. D-erythro-1-(Imidazol-4-yl)glycerol 3-phosphate <=> 3-(Imidazol-4-yl)-2-oxopropyl phosphate + H2O (R03457, EC 4.2.1.19). Catalysed by imidazoleglycerol-phosphate dehydratase / histidinol-phosphatase: hisB (PIECOFPK_01580).
Step 7: 3-(Imidazol-4-yl)-2-oxopropyl phosphate <=> L-Histidinol phosphate. L-Histidinol phosphate + 2-Oxoglutarate <=> 3-(Imidazol-4-yl)-2-oxopropyl phosphate + L-Glutamate (R03243, EC 2.6.1.9). Catalysed by histidinol-phosphate aminotransferase: hisC_1 (PIECOFPK_01581).
Step 8: L-Histidinol phosphate <=> L-Histidinol. L-Histidinol phosphate + H2O <=> L-Histidinol + Orthophosphate (R03013, EC 3.1.3.15). Catalysed by imidazoleglycerol-phosphate dehydratase / histidinol-phosphatase: hisB.
Step 9: L-Histidinol <=> L-Histidinal. Reaction R03012.
Step 10: L-Histidinal <=> L-Histidine. Reaction R01163.

[Reaction sequence 23 (genes listed for only part of it)]
Step 1: GTP <=> 2,5-Diamino-6-(5-phospho-D-ribosylamino)pyrimidin-4(3H)-one. GTP + 4 H2O <=> Formate + 2,5-Diamino-6-(5-phospho-D-ribosylamino)pyrimidin-4(3H)-one + 2 Orthophosphate (R00425, EC 3.5.4.25). Catalysed by 3,4-dihydroxy 2-butanone 4-phosphate synthase / GTP cyclohydrolase II: ribBA (PIECOFPK_02830).
Step 2: 2,5-Diamino-6-(5-phospho-D-ribosylamino)pyrimidin-4(3H)-one <=> 5-Amino-6-(5'-phosphoribosylamino)uracil. Reaction R03459.
Step 3: 5-Amino-6-(5'-phosphoribosylamino)uracil <=> 5-Amino-6-(5'-phospho-D-ribitylamino)uracil. Reaction R03458.
Step 4: 5-Amino-6-(5'-phospho-D-ribitylamino)uracil <=> 5-Amino-6-(1-D-ribitylamino)uracil. Reaction R07280.
Step 5: New starting compound: D-Ribulose 5-phosphate <=> L-3,4-Dihydroxybutan-2-one 4-phosphate. D-Ribulose 5-phosphate <=> L-3,4-Dihydroxybutan-2-one 4-phosphate + Formate (R07281, EC 4.1.99.12). Catalysed by 3,4-dihydroxy 2-butanone 4-phosphate synthase / GTP cyclohydrolase II: ribBA.
Step 6: 5-Amino-6-(1-D-ribitylamino)uracil + L-3,4-Dihydroxybutan-2-one 4-phosphate <=> 6,7-Dimethyl-8-(D-ribityl)lumazine. 5-Amino-6-(1-D-ribitylamino)uracil + L-3,4-Dihydroxybutan-2-one 4-phosphate <=> 6,7-Dimethyl-8-(D-ribityl)lumazine + 2 H2O + Orthophosphate (R04457, EC 2.5.1.78). Catalysed by 6,7-dimethyl-8-ribityllumazine synthase: ribH (PIECOFPK_01612).
Step 7: 6,7-Dimethyl-8-(D-ribityl)lumazine <=> Riboflavin. 2 6,7-Dimethyl-8-(D-ribityl)lumazine <=> Riboflavin + 5-Amino-6-(1-D-ribitylamino)uracil (R00066, EC 2.5.1.9). Catalysed by riboflavin synthase: ribE (PIECOFPK_01238).
Step 8: Riboflavin <=> FMN. ATP + Riboflavin <=> ADP + FMN (R00549, EC 2.7.1.26). Catalysed by riboflavin kinase / FMN adenylyltransferase: ribF (PIECOFPK_02672).
Step 9: FMN <=> FAD. ATP + FMN <=> Diphosphate + FAD (R00161, EC 2.7.7.2). Catalysed by riboflavin kinase / FMN adenylyltransferase: ribF.

[Reaction sequence 24 (genes listed for only part of it)]
Step 1: L-Aspartate <=> 4-Phospho-L-aspartate. Reaction R00480 (lysC, thrA), as in step 1 of reaction sequence 21.
Step 2: 4-Phospho-L-aspartate <=> L-Aspartate 4-semialdehyde. Reaction R02291 (asd), as in step 2 of reaction sequence 21.
Step 3: L-Aspartate 4-semialdehyde <=> L-Homoserine. L-Homoserine + NAD+ <=> L-Aspartate 4-semialdehyde + NADH + H+ (R01773, EC 1.1.1.3). Catalysed by homoserine dehydrogenase: hom (PIECOFPK_01472); bifunctional aspartokinase / homoserine dehydrogenase 1: thrA. Alternatively: L-Homoserine + NADP+ <=> L-Aspartate 4-semialdehyde + NADPH + H+ (R01775, EC 1.1.1.3). Catalysed by homoserine dehydrogenase: hom; bifunctional aspartokinase / homoserine dehydrogenase 1: thrA.
Step 4: L-Homoserine <=> O-Succinyl-L-homoserine. Reaction R01777.
Step 5: O-Succinyl-L-homoserine <=> L-Cystathionine. Reaction R03260.
Step 6: From the product of step 3: L-Homoserine <=> O-Phospho-L-homoserine. ATP + L-Homoserine <=> ADP + O-Phospho-L-homoserine (R01771, EC 2.7.1.39). Catalysed by homoserine kinase: thrB (PIECOFPK_02844).
Step 7: O-Phospho-L-homoserine <=> L-Cystathionine. Reaction R13363.
Step 8: L-Cystathionine <=> L-Homocysteine. Reaction R01286.
Step 9: L-Homocysteine <=> L-Methionine. 5-Methyltetrahydrofolate + L-Homocysteine <=> Tetrahydrofolate + L-Methionine (R00946, EC 2.1.1.13). Catalysed by 5-methyltetrahydrofolate--homocysteine methyltransferase: metH_2 (PIECOFPK_00897).

[Reaction sequence 25 (genes listed for only part of it)]
Step 1: Malonyl-[acyl-carrier protein] <=> Malonyl-[acp] methyl ester. Reaction R09543.
Step 2: Malonyl-[acp] methyl ester <=> 3-Ketoglutaryl-[acp] methyl ester. Malonyl-[acp] methyl ester + Malonyl-[acyl-carrier protein] <=> 3-Ketoglutaryl-[acp] methyl ester + CO2 + Acyl-carrier protein (R10115, EC 2.3.1.179, 2.3.1.41). Catalysed by 3-oxoacyl-[acyl-carrier-protein] synthase I: fabB; 3-oxoacyl-[acyl-carrier-protein] synthase II: fabF_1.
Step 3: 3-Ketoglutaryl-[acp] methyl ester <=> 3-Hydroxyglutaryl-[acp] methyl ester. 3-Ketoglutaryl-[acp] methyl ester + NADPH + H+ <=> 3-Hydroxyglutaryl-[acp] methyl ester + NADP+ (R10116, EC 1.1.1.100). Catalysed by 3-oxoacyl-[acyl-carrier protein] reductase: fabG_1, fabG_2.
Step 4: 3-Hydroxyglutaryl-[acp] methyl ester <=> Enoylglutaryl-[acp] methyl ester. Reaction R10117.
Step 5: Enoylglutaryl-[acp] methyl ester <=> Glutaryl-[acp] methyl ester. Enoylglutaryl-[acp] methyl ester + NADPH + H+ <=> Glutaryl-[acp] methyl ester + NADP+ (R10118, EC 1.3.1.10). Catalysed by enoyl-[acyl-carrier protein] reductase I: fabI.
Step 6: Glutaryl-[acp] methyl ester <=> 3-Ketopimeloyl-[acp] methyl ester. Glutaryl-[acp] methyl ester + Malonyl-[acyl-carrier protein] <=> 3-Ketopimeloyl-[acp] methyl ester + CO2 + Acyl-carrier protein (R10119, EC 2.3.1.179, 2.3.1.41). Catalysed by 3-oxoacyl-[acyl-carrier-protein] synthase I: fabB; 3-oxoacyl-[acyl-carrier-protein] synthase II: fabF_1.
Step 7: 3-Ketopimeloyl-[acp] methyl ester <=> 3-Hydroxypimeloyl-[acp] methyl ester. 3-Ketopimeloyl-[acp] methyl ester + NADPH + H+ <=> 3-Hydroxypimeloyl-[acp] methyl ester + NADP+ (R10120, EC 1.1.1.100). Catalysed by 3-oxoacyl-[acyl-carrier protein] reductase: fabG_1, fabG_2.
Step 8: 3-Hydroxypimeloyl-[acp] methyl ester <=> Enoylpimeloyl-[acp] methyl ester. Reaction R10121.
Step 9: Enoylpimeloyl-[acp] methyl ester <=> Pimeloyl-[acyl-carrier protein] methyl ester. Enoylpimeloyl-[acp] methyl ester + NADPH + H+ <=> Pimeloyl-[acyl-carrier protein] methyl ester + NADP+ (R10122, EC 1.3.1.10). Catalysed by enoyl-[acyl-carrier protein] reductase I: fabI.
Step 10: Pimeloyl-[acyl-carrier protein] methyl ester <=> Pimeloyl-[acyl-carrier protein]. Reaction R09725.

[Reaction sequence 26 (genes listed for only part of it)]
Step 1: GTP <=> Formamidopyrimidine nucleoside triphosphate. GTP + H2O <=> Formamidopyrimidine nucleoside triphosphate (R00428, EC 3.5.4.16). Catalysed by GTP cyclohydrolase IA: folE (PIECOFPK_02209).
Step 2: Formamidopyrimidine nucleoside triphosphate <=> 2,5-Diaminopyrimidine nucleoside triphosphate. Formamidopyrimidine nucleoside triphosphate + H2O <=> 2,5-Diaminopyrimidine nucleoside triphosphate + Formate (R05046, EC 3.5.4.16). Catalysed by GTP cyclohydrolase IA: folE.
Step 3: 2,5-Diaminopyrimidine nucleoside triphosphate <=> 2,5-Diamino-6-(5'-triphosphoryl-3',4'-trihydroxy-2'-oxopentyl)-amino-4-oxopyrimidine (R05048, EC 3.5.4.16). Catalysed by GTP cyclohydrolase IA: folE.
Step 4: 2,5-Diamino-6-(5'-triphosphoryl-3',4'-trihydroxy-2'-oxopentyl)-amino-4-oxopyrimidine <=> 7,8-Dihydroneopterin 3'-triphosphate. 7,8-Dihydroneopterin 3'-triphosphate + H2O <=> 2,5-Diamino-6-(5'-triphosphoryl-3',4'-trihydroxy-2'-oxopentyl)-amino-4-oxopyrimidine (R04639, EC 3.5.4.16). Catalysed by GTP cyclohydrolase IA: folE.
Step 5: 7,8-Dihydroneopterin 3'-triphosphate <=> 6-Carboxy-5,6,7,8-tetrahydropterin. 7,8-Dihydroneopterin 3'-triphosphate + H2O <=> 6-Carboxy-5,6,7,8-tetrahydropterin + Acetaldehyde + Triphosphate (R09959, EC 4.1.2.50). Catalysed by 6-pyruvoyltetrahydropterin/6-carboxytetrahydropterin synthase: PIECOFPK_02207.
Step 6: 6-Carboxy-5,6,7,8-tetrahydropterin <=> 7-Carboxy-7-carbaguanine. 6-Carboxy-5,6,7,8-tetrahydropterin <=> 7-Carboxy-7-carbaguanine + Ammonia (R10002, EC 4.3.99.3). Catalysed by 7-carboxy-7-deazaguanine synthase: queE (PIECOFPK_00168).
Step 7: 7-Carboxy-7-carbaguanine <=> 7-Cyano-7-carbaguanine. Reaction R09978.
Step 8: 7-Cyano-7-carbaguanine <=> 7-Aminomethyl-7-carbaguanine. Reaction R07605.

[Reaction sequence 27 (genes listed for only part of it)]
Step 1: UDP <=> dUDP. Reaction R02018 (PIECOFPK_00257, nrdZ, nrdB), as in step 7 of reaction sequence 4.
Step 2: dUDP <=> dUTP. Reaction R02331 (ndk), as in step 8 of reaction sequence 4.
Step 3: dUTP <=> dUMP. dUTP + H2O <=> dUMP + Diphosphate (R02100, EC 3.6.1.23). Catalysed by dUTP diphosphatase: dut (PIECOFPK_01363).
Step 4: dUMP <=> dTMP. dUMP + 5,10-Methylenetetrahydrofolate <=> Dihydrofolate + dTMP (R02101, EC 2.1.1.45). Catalysed by thymidylate synthase: thyA (PIECOFPK_01475).
Step 5: dTMP <=> dTDP. Reaction R02094.
Step 6: dTDP <=> dTTP. ATP + dTDP <=> ADP + dTTP (R02093, EC 2.7.4.6). Catalysed by nucleoside-diphosphate kinase: ndk.

[Reaction sequence 28 (genes listed for only part of it)]
Step 1: D-Glucuronate <=> D-Fructuronate (R01482, EC 5.3.1.12). Catalysed by glucuronate isomerase: uxaC (PIECOFPK_01354).
Step 2: D-Fructuronate <=> D-Mannonate. Reaction R02454.
Step 3: D-Mannonate <=> 2-Dehydro-3-deoxy-D-gluconate. D-Mannonate <=> 2-Dehydro-3-deoxy-D-gluconate + H2O (R05606, EC 4.2.1.8). Catalysed by mannonate dehydratase: uxuA (PIECOFPK_01166).
Step 4: 2-Dehydro-3-deoxy-D-gluconate <=> 2-Dehydro-3-deoxy-6-phospho-D-gluconate. ATP + 2-Dehydro-3-deoxy-D-gluconate <=> ADP + 2-Dehydro-3-deoxy-6-phospho-D-gluconate (R01541, EC 2.7.1.45). Catalysed by 2-dehydro-3-deoxygluconokinase: kdgK (PIECOFPK_01357).
Step 5: 2-Dehydro-3-deoxy-6-phospho-D-gluconate <=> Pyruvate + D-Glyceraldehyde 3-phosphate. 2-Dehydro-3-deoxy-6-phospho-D-gluconate <=> D-Glyceraldehyde 3-phosphate + Pyruvate (R05605, EC 4.1.2.14). Catalysed by 2-dehydro-3-deoxyphosphogluconate aldolase / (4S)-4-hydroxy-2-oxoglutarate aldolase: kdgA (PIECOFPK_01358).

[Reaction sequence 29 (genes listed for only part of it)]
Step 1: L-Aspartate <=> Iminoaspartate. L-Aspartate + Oxygen <=> Iminoaspartate + Hydrogen peroxide (R00481, EC 1.4.3.16). Catalysed by L-aspartate oxidase: nadB (PIECOFPK_00968).
Step 2: Iminoaspartate <=> Quinolinate. Quinolinate + 2 H2O + Orthophosphate <=> Iminoaspartate + Glycerone phosphate (R04292, EC 2.5.1.72). Catalysed by quinolinate synthase: nadA (PIECOFPK_00528).
Step 3: Quinolinate <=> Nicotinate D-ribonucleotide. Nicotinate D-ribonucleotide + Diphosphate + CO2 <=> Quinolinate + 5-Phospho-alpha-D-ribose 1-diphosphate (R03348, EC 2.4.2.19). Catalysed by nicotinate-nucleotide pyrophosphorylase (carboxylating): nadC (PIECOFPK_01133).
Step 4: Nicotinate D-ribonucleotide <=> Deamino-NAD+. Reaction R03005.
Step 5: Deamino-NAD+ <=> NAD+. ATP + Deamino-NAD+ + L-Glutamine + H2O <=> AMP + Diphosphate + NAD+ + L-Glutamate (R00257, EC 6.3.5.1). Catalysed by NAD+ synthase (glutamine-hydrolysing): nadE (PIECOFPK_02599).

[Reaction sequence 30 (genes listed for only part of it)]
Step 1: D-Galacturonate <=> D-Tagaturonate (R01983, EC 5.3.1.12). Catalysed by glucuronate isomerase: uxaC.
Step 2: D-Tagaturonate <=> D-Altronate. Reaction R02555.
Step 3: D-Altronate <=> 2-Dehydro-3-deoxy-D-gluconate. D-Altronate <=> 2-Dehydro-3-deoxy-D-gluconate + H2O (R01540, EC 4.2.1.7). Catalysed by altronate hydrolase: uxaA (PIECOFPK_01353).
Step 4: 2-Dehydro-3-deoxy-D-gluconate <=> 2-Dehydro-3-deoxy-6-phospho-D-gluconate. Reaction R01541 (kdgK), as in step 4 of reaction sequence 28.
Step 5: 2-Dehydro-3-deoxy-6-phospho-D-gluconate <=> Pyruvate + D-Glyceraldehyde 3-phosphate. Reaction R05605 (kdgA), as in step 5 of reaction sequence 28.

[Reaction sequence 31 (genes listed for only part of it)]
Step 1: Acetyl-CoA <=> Malonyl-CoA. ATP + Acetyl-CoA + HCO3- <=> ADP + Orthophosphate + Malonyl-CoA (R00742, EC 6.4.1.2). Catalysed by acetyl-CoA carboxylase, biotin carboxylase subunit: accC (PIECOFPK_02792); acetyl-CoA carboxylase carboxyl transferase subunit alpha: accA (PIECOFPK_01753); acetyl-CoA carboxylase carboxyl transferase subunit beta: accD (PIECOFPK_01376).
Step 2: Malonyl-CoA <=> Malonyl-[acyl-carrier protein]. Malonyl-CoA + Acyl-carrier protein <=> CoA + Malonyl-[acyl-carrier protein] (R01626, EC 2.3.1.39). Catalysed by [acyl-carrier-protein] S-malonyltransferase: fabD (PIECOFPK_02210).
Step 3: From the substrate of step 1: Acetyl-CoA <=> Acetyl-[acyl-carrier protein]. Reaction R01624.
Step 4: Acetyl-[acyl-carrier protein] + Malonyl-[acyl-carrier protein] <=> Acetoacetyl-[acp]. Reaction R04355 (fabB, fabF_1), as in step 1 of reaction sequence 1.
Alternative to steps 3-4: Acetyl-CoA + Malonyl-[acyl-carrier protein] <=> Acetoacetyl-[acp]. Acetyl-CoA + Malonyl-[acyl-carrier protein] <=> Acetoacetyl-[acp] + CoA + CO2 (R10707, EC 2.3.1.180). Catalysed by 3-oxoacyl-[acyl-carrier-protein] synthase III: fabH_1 (PIECOFPK_00382), fabH_3 (PIECOFPK_02798).

[Reaction sequence 32 (genes listed for only part of it)]
Step 1: L-Glutamate <=> N-Acetyl-L-glutamate. Reaction R00259.
Step 2: N-Acetyl-L-glutamate <=> N-Acetyl-L-glutamate 5-phosphate. Reaction R02649.
Step 3: N-Acetyl-L-glutamate 5-phosphate <=> N-Acetyl-L-glutamate 5-semialdehyde. N-Acetyl-L-glutamate 5-semialdehyde + Orthophosphate + NADP+ <=> N-Acetyl-L-glutamate 5-phosphate + NADPH + H+ (R03443, EC 1.2.1.38). Catalysed by N-acetyl-gamma-glutamyl-phosphate reductase: argC (PIECOFPK_01418).
Step 4: N-Acetyl-L-glutamate 5-semialdehyde <=> N-Acetylornithine. N-Acetylornithine + 2-Oxoglutarate <=> N-Acetyl-L-glutamate 5-semialdehyde + L-Glutamate (R02283, EC 2.6.1.11). Catalysed by acetylornithine/N-succinyldiaminopimelate aminotransferase: lysJ_1.
Step 5: N-Acetylornithine + Carbamoyl phosphate <=> N-Acetyl-L-citrulline. Reaction R07245.
Step 6: N-Acetyl-L-citrulline <=> L-Citrulline. Reaction R09107.
Step 7: L-Citrulline + L-Aspartate <=> N-(L-Arginino)succinate. ATP + L-Citrulline + L-Aspartate <=> AMP + Diphosphate + N-(L-Arginino)succinate (R01954, EC 6.3.4.5). Catalysed by argininosuccinate synthase: argG (PIECOFPK_01417).
Step 8: N-(L-Arginino)succinate <=> L-Arginine + Fumarate. N-(L-Arginino)succinate <=> Fumarate + L-Arginine (R01086, EC 4.3.2.1). Catalysed by argininosuccinate lyase: argH (PIECOFPK_00321).

[Reaction sequence 33 (genes listed for only part of it)]
Step 1: Ammonia <=> L-Glutamine. ATP + L-Glutamate + Ammonia <=> ADP + Orthophosphate + L-Glutamine (R00253, EC 6.3.1.2). Catalysed by glutamine synthetase: glnA (PIECOFPK_01345).
Step 2: L-Glutamine <=> Carbamoyl phosphate. 2 ATP + L-Glutamine + HCO3- + H2O <=> 2 ADP + Orthophosphate + L-Glutamate + Carbamoyl phosphate (R00575, EC 6.3.5.5). Catalysed by carbamoyl-phosphate synthase large subunit: carB (PIECOFPK_00814); carbamoyl-phosphate synthase small subunit: carA (PIECOFPK_00158).
Step 3: Carbamoyl phosphate <=> L-Citrulline. Reaction R01398.
Step 4: L-Citrulline <=> N-(L-Arginino)succinate. Reaction R01954 (argG), as in step 7 of reaction sequence 32.
Step 5: N-(L-Arginino)succinate <=> L-Arginine. Reaction R01086 (argH), as in step 8 of reaction sequence 32.
Step 6: L-Arginine <=> CO2 + Ammonia. Reaction R13308.

[Reaction sequence 34]
Step 1: Chorismate <=> Prephenate (R01715, EC 5.4.99.5). Catalysed by chorismate mutase: kdsA_1 (PIECOFPK_02690).
Step 2: Prephenate <=> Phenylpyruvate. Prephenate <=> Phenylpyruvate + H2O + CO2 (R01373, EC 4.2.1.51). Catalysed by prephenate dehydratase: pheA (PIECOFPK_02693).
Step 3: Phenylpyruvate <=> L-Phenylalanine. L-Phenylalanine + 2-Oxoglutarate <=> Phenylpyruvate + L-Glutamate (R00694, EC 2.6.1.1, 2.6.1.9). Catalysed by aspartate aminotransferase: PIECOFPK_01948; histidinol-phosphate aminotransferase: hisC_1.

[Reaction sequence 35]
Step 1: Chorismate <=> Prephenate. Reaction R01715 (kdsA_1), as in step 1 of reaction sequence 34.
Step 2: Prephenate <=> 3-(4-Hydroxyphenyl)pyruvate. Prephenate + NAD+ <=> 3-(4-Hydroxyphenyl)pyruvate + CO2 + NADH + H+ (R01728, EC 1.3.1.12). Catalysed by prephenate dehydrogenase: tyrC (PIECOFPK_02691).
Step 3: 3-(4-Hydroxyphenyl)pyruvate <=> L-Tyrosine. L-Tyrosine + 2-Oxoglutarate <=> 3-(4-Hydroxyphenyl)pyruvate + L-Glutamate (R00734, EC 2.6.1.1, 2.6.1.9). Catalysed by aspartate aminotransferase: PIECOFPK_01948; histidinol-phosphate aminotransferase: hisC_1.

[Reaction sequence 36 (genes listed for only part of it)]
Step 1: Phosphoenolpyruvate <=> (2R)-O-Phospho-3-sulfolactate. (2R)-O-Phospho-3-sulfolactate <=> Sulfite + Phosphoenolpyruvate (R07476, EC 4.4.1.19). Catalysed by phosphosulfolactate synthase: yitD (PIECOFPK_01235).
Step 2: (2R)-O-Phospho-3-sulfolactate <=> (2R)-3-Sulfolactate. (2R)-O-Phospho-3-sulfolactate + H2O <=> (2R)-3-Sulfolactate + Orthophosphate (R05789, EC 3.1.3.71). Catalysed by 2-phosphosulfolactate phosphatase: comB (PIECOFPK_00499).
Step 3: (2R)-3-Sulfolactate <=> 3-Sulfopyruvate. (2R)-3-Sulfolactate + NAD+ <=> 3-Sulfopyruvate + NADH + H+ (R07136, EC 1.1.1.37). Catalysed by malate dehydrogenase: mdh.
Step 4: 3-Sulfopyruvate <=> Sulfoacetaldehyde. Reaction R05774.
Step 5: Sulfoacetaldehyde <=> Coenzyme M. Reaction R09153.

[Reaction sequence 37 (genes listed for only part of it)]
Step 1: L-Methionine <=> S-Adenosyl-L-methionine. Orthophosphate + Diphosphate + S-Adenosyl-L-methionine <=> ATP + L-Methionine + H2O (R00177, EC 2.5.1.6). Catalysed by S-adenosylmethionine synthetase: metK (PIECOFPK_01976).
Step 2: S-Adenosyl-L-methionine <=> S-Adenosyl-L-homocysteine. Reaction R04858.
Step 3: S-Adenosyl-L-homocysteine <=> L-Homocysteine. S-Adenosyl-L-homocysteine + H2O <=> Adenosine + L-Homocysteine (R00192, EC 3.13.2.1). Catalysed by adenosylhomocysteinase: ahcY (PIECOFPK_01483).
Step 4: L-Serine + L-Homocysteine <=> L-Cystathionine. L-Serine + L-Homocysteine <=> L-Cystathionine + H2O (R01290, EC 4.2.1.22). Catalysed by cystathionine beta-synthase: cbs (PIECOFPK_01287).

[Reaction sequence 38 (genes listed for only part of it)]
Step 1: IMP <=> N6-(1,2-Dicarboxyethyl)-AMP. GTP + IMP + L-Aspartate <=> GDP + Orthophosphate + N6-(1,2-Dicarboxyethyl)-AMP (R01135, EC 6.3.4.4). Catalysed by adenylosuccinate synthase: purA (PIECOFPK_00247).
Step 2: N6-(1,2-Dicarboxyethyl)-AMP <=> AMP. N6-(1,2-Dicarboxyethyl)-AMP <=> Fumarate + AMP (R01083, EC 4.3.2.2). Catalysed by adenylosuccinate lyase: purB.
Step 3: AMP => ADP. Reaction R00127 or R00333.
Step 4: ADP <=> ATP. ATP + NDP <=> ADP + Nucleoside triphosphate (R00331, EC 2.7.4.6). Catalysed by nucleoside-diphosphate kinase: ndk.

[Reaction sequence 39]
Step 1: D-Ribulose 5-phosphate <=> D-Arabinose 5-phosphate. D-Arabinose 5-phosphate <=> D-Ribulose 5-phosphate (R01530, EC 5.3.1.13). Catalysed by arabinose-5-phosphate isomerase: kdsD (PIECOFPK_00525).
Step 2: D-Arabinose 5-phosphate <=> 3-Deoxy-D-manno-octulosonate 8-phosphate. 3-Deoxy-D-manno-octulosonate 8-phosphate + Orthophosphate <=> Phosphoenolpyruvate + D-Arabinose 5-phosphate + H2O (R03254, EC 2.5.1.55). Catalysed by 2-dehydro-3-deoxyphosphooctonate aldolase (KDO 8-P synthase): kdsA_2 (PIECOFPK_02773).

This pathway is Metabolic pathways - Mycovorax composti.
KEGG pathway cbam01100
